Purine metabolism - Klebsiella pneumoniae 30684/NJST258_2
KEGG pathway kps00230
Organism: Klebsiella pneumoniae 30684/NJST258_2 (Prokaryotes > Bacteria > Enterobacteria > Klebsiella)
Derived from the reference map by orthology, which does not show that the pathway is active here.
Class: Metabolism > Nucleotide metabolism

De novo purine biosynthesis, PRPP + glutamine => IMP (module M00048, complete in this genome)
1. 5-Phospho-alpha-D-ribose 1-diphosphate + L-Glutamine => 5-Phosphoribosylamine. 5-Phosphoribosylamine + Diphosphate + L-Glutamate <=> L-Glutamine + 5-Phospho-alpha-D-ribose 1-diphosphate + H2O (R01072, EC 2.4.2.14). Catalysed by amidophosphoribosyltransferase: KPNJ2_01606.
2. 5-Phosphoribosylamine => 5'-Phosphoribosylglycinamide. ATP + 5-Phosphoribosylamine + Glycine <=> ADP + Orthophosphate + 5'-Phosphoribosylglycinamide (R04144, EC 6.3.4.13). Catalysed by phosphoribosylamine---glycine ligase: KPNJ2_00447.
3. 5'-Phosphoribosylglycinamide => 5'-Phosphoribosyl-N-formylglycinamide. 10-Formyltetrahydrofolate + 5'-Phosphoribosylglycinamide <=> Tetrahydrofolate + 5'-Phosphoribosyl-N-formylglycinamide (R04325, EC 2.1.2.2). Catalysed by phosphoribosylglycinamide formyltransferase 1: KPNJ2_01479. Alternatively: Formate + ATP + 5'-Phosphoribosylglycinamide <=> ADP + Orthophosphate + 5'-Phosphoribosyl-N-formylglycinamide (R06974, EC 6.3.1.21). Catalysed by phosphoribosylglycinamide formyltransferase 2: KPNJ2_02020.
4. 5'-Phosphoribosyl-N-formylglycinamide => 2-(Formamido)-N1-(5'-phosphoribosyl)acetamidine. ATP + 5'-Phosphoribosyl-N-formylglycinamide + L-Glutamine + H2O <=> ADP + Orthophosphate + 2-(Formamido)-N1-(5'-phosphoribosyl)acetamidine + L-Glutamate (R04463, EC 6.3.5.3). Catalysed by phosphoribosylformylglycinamidine synthase: KPNJ2_01422.
5. 2-(Formamido)-N1-(5'-phosphoribosyl)acetamidine => Aminoimidazole ribotide. ATP + 2-(Formamido)-N1-(5'-phosphoribosyl)acetamidine <=> ADP + Orthophosphate + Aminoimidazole ribotide (R04208, EC 6.3.3.1). Catalysed by phosphoribosylformylglycinamidine cyclo-ligase: KPNJ2_01480.
6. Aminoimidazole ribotide => 5-Carboxyamino-1-(5-phospho-D-ribosyl)imidazole. ATP + Aminoimidazole ribotide + HCO3- <=> ADP + Orthophosphate + 5-Carboxyamino-1-(5-phospho-D-ribosyl)imidazole (R07404, EC 6.3.4.18). Catalysed by 5-(carboxyamino)imidazole ribonucleotide synthase: KPNJ2_04161.
7. 5-Carboxyamino-1-(5-phospho-D-ribosyl)imidazole <=> 1-(5-Phospho-D-ribosyl)-5-amino-4-imidazolecarboxylate (R07405, EC 5.4.99.18). Catalysed by 5-(carboxyamino)imidazole ribonucleotide mutase: KPNJ2_04160.
8. 1-(5-Phospho-D-ribosyl)-5-amino-4-imidazolecarboxylate <=> 1-(5'-Phosphoribosyl)-5-amino-4-(N-succinocarboxamide)-imidazole. ATP + 1-(5-Phospho-D-ribosyl)-5-amino-4-imidazolecarboxylate + L-Aspartate <=> ADP + Orthophosphate + 1-(5'-Phosphoribosyl)-5-amino-4-(N-succinocarboxamide)-imidazole (R04591, EC 6.3.2.6). Catalysed by phosphoribosylaminoimidazole-succinocarboxamide synthase: KPNJ2_01495.
9. 1-(5'-Phosphoribosyl)-5-amino-4-(N-succinocarboxamide)-imidazole <=> 1-(5'-Phosphoribosyl)-5-amino-4-imidazolecarboxamide. 1-(5'-Phosphoribosyl)-5-amino-4-(N-succinocarboxamide)-imidazole <=> Fumarate + 1-(5'-Phosphoribosyl)-5-amino-4-imidazolecarboxamide (R04559, EC 4.3.2.2). Catalysed by adenylosuccinate lyase: KPNJ2_03384.
10. 1-(5'-Phosphoribosyl)-5-amino-4-imidazolecarboxamide => 1-(5'-Phosphoribosyl)-5-formamido-4-imidazolecarboxamide. 10-Formyltetrahydrofolate + 1-(5'-Phosphoribosyl)-5-amino-4-imidazolecarboxamide <=> Tetrahydrofolate + 1-(5'-Phosphoribosyl)-5-formamido-4-imidazolecarboxamide (R04560, EC 2.1.2.3). Catalysed by phosphoribosylaminoimidazolecarboxamide formyltransferase / IMP cyclohydrolase: KPNJ2_00448.
11. 1-(5'-Phosphoribosyl)-5-formamido-4-imidazolecarboxamide <=> IMP. IMP + H2O <=> 1-(5'-Phosphoribosyl)-5-formamido-4-imidazolecarboxamide (R01127, EC 3.5.4.10). Catalysed by phosphoribosylaminoimidazolecarboxamide formyltransferase / IMP cyclohydrolase: KPNJ2_00448.

Guanine ribonucleotide biosynthesis, IMP => GDP,GTP (module M00050, complete in this genome)
1. IMP => Xanthosine 5'-phosphate. IMP + NAD+ + H2O <=> Xanthosine 5'-phosphate + NADH + H+ (R01130, EC 1.1.1.205). Catalysed by IMP dehydrogenase: KPNJ2_01469.
2. Xanthosine 5'-phosphate => GMP. ATP + Xanthosine 5'-phosphate + Ammonia <=> AMP + Diphosphate + GMP (R01230, EC 6.3.5.2). Catalysed by GMP synthase (glutamine-hydrolysing): KPNJ2_01470, KPNJ2_02622, KPNJ2_02660. Alternatively: ATP + Xanthosine 5'-phosphate + L-Glutamine + H2O <=> AMP + Diphosphate + GMP + L-Glutamate (R01231, EC 6.3.5.2). Catalysed by GMP synthase (glutamine-hydrolysing): KPNJ2_01470, KPNJ2_02622, KPNJ2_02660.
3. GMP <=> GDP. ATP + GMP <=> ADP + GDP (R00332, EC 2.7.4.8). Catalysed by guanylate kinase: KPNJ2_00119.
4. GDP <=> GTP. ATP + GDP <=> ADP + GTP (R00330, EC 2.7.4.6). Catalysed by nucleoside-diphosphate kinase: KPNJ2_01457.

Adenine ribonucleotide biosynthesis, IMP => ADP,ATP (module M00049, complete in this genome)
1. IMP => N6-(1,2-Dicarboxyethyl)-AMP. GTP + IMP + L-Aspartate <=> GDP + Orthophosphate + N6-(1,2-Dicarboxyethyl)-AMP (R01135, EC 6.3.4.4). Catalysed by adenylosuccinate synthase: KPNJ2_05000.
2. N6-(1,2-Dicarboxyethyl)-AMP => AMP. N6-(1,2-Dicarboxyethyl)-AMP <=> Fumarate + AMP (R01083, EC 4.3.2.2). Catalysed by adenylosuccinate lyase: KPNJ2_03384.
3. AMP <=> ADP. ATP + AMP <=> 2 ADP (R00127, EC 2.7.4.3). Catalysed by adenylate kinase: KPNJ2_04185.
4. ADP <=> ATP. ATP + NDP <=> ADP + Nucleoside triphosphate (R00331, EC 2.7.4.6). Catalysed by nucleoside-diphosphate kinase: KPNJ2_01457.

Deoxyribonucleotide biosynthesis, ADP/GDP/CDP/UDP => dATP/dGTP/dCTP/dUTP (module M00053, complete in this genome)
1. ADP => dADP. dADP + Thioredoxin disulfide + H2O <=> Thioredoxin + ADP (R02017, EC 1.17.4.1). Catalysed by ribonucleoside-diphosphate reductase alpha chain: KPNJ2_01675, KPNJ2_01263; ribonucleoside-diphosphate reductase beta chain: KPNJ2_01674, KPNJ2_01262.
2. dADP <=> dATP. ATP + dADP <=> ADP + dATP (R01137, EC 2.7.4.6). Catalysed by nucleoside-diphosphate kinase: KPNJ2_01457.
3. New starting compound: GDP => dGDP. dGDP + Thioredoxin disulfide + H2O <=> GDP + Thioredoxin (R02019, EC 1.17.4.1). Catalysed by ribonucleoside-diphosphate reductase alpha chain: KPNJ2_01675, KPNJ2_01263; ribonucleoside-diphosphate reductase beta chain: KPNJ2_01674, KPNJ2_01262.
4. dGDP <=> dGTP. ATP + dGDP <=> ADP + dGTP (R01857, EC 2.7.4.6). Catalysed by nucleoside-diphosphate kinase: KPNJ2_01457.
5. New starting compound: CDP => dCDP. dCDP + Thioredoxin disulfide + H2O <=> Thioredoxin + CDP (R02024, EC 1.17.4.1). Catalysed by ribonucleoside-diphosphate reductase alpha chain: KPNJ2_01675, KPNJ2_01263; ribonucleoside-diphosphate reductase beta chain: KPNJ2_01674, KPNJ2_01262.
6. dCDP => dCTP. ATP + dCDP <=> ADP + dCTP (R02326, EC 2.7.4.6). Catalysed by nucleoside-diphosphate kinase: KPNJ2_01457.
7. New starting compound: UDP => dUDP. dUDP + Thioredoxin disulfide + H2O <=> Thioredoxin + UDP (R02018, EC 1.17.4.1). Catalysed by ribonucleoside-diphosphate reductase alpha chain: KPNJ2_01675, KPNJ2_01263; ribonucleoside-diphosphate reductase beta chain: KPNJ2_01674, KPNJ2_01262.
8. dUDP => dUTP. ATP + dUDP <=> ADP + dUTP (R02331, EC 2.7.4.6). Catalysed by nucleoside-diphosphate kinase: KPNJ2_01457.

Purine degradation, xanthine => urea (module M00546, partly present)
1. Xanthine => Urate. Reaction R02103 or R02107. No gene is listed for this step.
2. Urate => 5-Hydroxyisourate. Urate + NADH + H+ + Oxygen <=> 5-Hydroxyisourate + NAD+ + H2O (R09514, EC 1.14.13.113). Catalysed by FAD-dependent urate hydroxylase: KPNJ2_02799.
3. 5-Hydroxyisourate => 5-Hydroxy-2-oxo-4-ureido-2,5-dihydro-1H-imidazole-5-carboxylate. 5-Hydroxyisourate + H2O <=> 5-Hydroxy-2-oxo-4-ureido-2,5-dihydro-1H-imidazole-5-carboxylate (R06601, EC 3.5.2.17). Catalysed by 5-hydroxyisourate hydrolase: KPNJ2_02796, KPNJ2_04152.
4. 5-Hydroxy-2-oxo-4-ureido-2,5-dihydro-1H-imidazole-5-carboxylate => (S)-Allantoin. 5-Hydroxy-2-oxo-4-ureido-2,5-dihydro-1H-imidazole-5-carboxylate <=> (S)-Allantoin + CO2 (R06604, EC 4.1.1.97). Catalysed by 2-oxo-4-hydroxy-4-carboxy-5-ureidoimidazoline decarboxylase: KPNJ2_02797.
5. (S)-Allantoin <=> Allantoate. (S)-Allantoin + H2O <=> Allantoate (R02425, EC 3.5.2.5). Catalysed by allantoinase: KPNJ2_02651.
6. Allantoate <=> Urea. Reaction R02422. No gene is listed for this step.

Adenine ribonucleotide degradation, AMP => Urate (module M00958, partly present)
1. AMP => IMP. Reaction R00181. No gene is listed for this step.
2. IMP => Inosine. IMP + H2O <=> Inosine + Orthophosphate (R01126, EC 3.1.3.5, 3.1.3.-). Catalysed by 5'-nucleotidase: KPNJ2_03874; 5'/3'-nucleotidase: KPNJ2_01164; 5'-nucleotidase / UDP-sugar diphosphatase: KPNJ2_04179; GMP/IMP 5'-nucleotidase: KPNJ2_00366.
3. From the substrate of step 1: AMP => Adenosine. AMP + H2O <=> Adenosine + Orthophosphate (R00183, EC 3.1.3.5). Catalysed by 5'-nucleotidase: KPNJ2_03874; 5'/3'-nucleotidase: KPNJ2_01164; 5'-nucleotidase / UDP-sugar diphosphatase: KPNJ2_04179.
4. Adenosine => Inosine. Adenosine + H2O <=> Inosine + Ammonia (R01560, EC 3.5.4.4). Catalysed by adenosine deaminase: KPNJ2_02468; purine-nucleoside/S-methyl-5'-thioadenosine phosphorylase / adenosine deaminase: KPNJ2_01389, KPNJ2_02307.
5. Inosine <=> Hypoxanthine. Inosine + Orthophosphate <=> Hypoxanthine + alpha-D-Ribose 1-phosphate (R01863, EC 2.4.2.1). Catalysed by purine-nucleoside phosphorylase: KPNJ2_04714; purine-nucleoside/S-methyl-5'-thioadenosine phosphorylase / adenosine deaminase: KPNJ2_01389, KPNJ2_02307; purine/pyrimidine-nucleoside phosphorylase: KPNJ2_04316.
6. Hypoxanthine => Xanthine. Reaction R01768 or R01769. No gene is listed for this step.
7. Xanthine => Urate. Reaction R02103 or R02107. No gene is listed for this step.

Guanine ribonucleotide degradation, GMP => Urate (module M00959, partly present)
1. GMP => Guanosine. GMP + H2O <=> Guanosine + Orthophosphate (R01227, EC 3.1.3.5, 3.1.3.-). Catalysed by 5'-nucleotidase: KPNJ2_03874; 5'/3'-nucleotidase: KPNJ2_01164; 5'-nucleotidase / UDP-sugar diphosphatase: KPNJ2_04179; GMP/IMP 5'-nucleotidase: KPNJ2_00366.
2. Guanosine <=> Guanine. Guanosine + Orthophosphate <=> Guanine + alpha-D-Ribose 1-phosphate (R02147, EC 2.4.2.1). Catalysed by purine-nucleoside phosphorylase: KPNJ2_04714; purine-nucleoside/S-methyl-5'-thioadenosine phosphorylase / adenosine deaminase: KPNJ2_01389, KPNJ2_02307; purine/pyrimidine-nucleoside phosphorylase: KPNJ2_04316.
3. Guanine => Xanthine. Guanine + H2O <=> Xanthine + Ammonia (R01676, EC 3.5.4.3). Catalysed by guanine deaminase: KPNJ2_02647, KPNJ2_01574.
4. Xanthine => Urate. Reaction R02103 or R02107. No gene is listed for this step.

Further reactions
  D-Ribose 5-phosphate => 5-Phospho-alpha-D-ribose 1-diphosphate. ATP + D-Ribose 5-phosphate <=> AMP + 5-Phospho-alpha-D-ribose 1-diphosphate (R01049, EC 2.7.6.1). Catalysed by ribose-phosphate pyrophosphokinase: KPNJ2_02165.
  1-(5'-Phosphoribosyl)-5-amino-4-imidazolecarboxamide <=> 5-Amino-4-imidazolecarboxyamide. 1-(5'-Phosphoribosyl)-5-amino-4-imidazolecarboxamide + Diphosphate <=> 5-Amino-4-imidazolecarboxyamide + 5-Phospho-alpha-D-ribose 1-diphosphate (R04378, EC 2.4.2.7). Catalysed by adenine phosphoribosyltransferase: KPNJ2_04191.
  AMP => Adenine. AMP + H2O <=> Adenine + D-Ribose 5-phosphate (R00182, EC 3.2.2.4). Catalysed by AMP nucleosidase: KPNJ2_01929; pyrimidine/purine-5'-nucleotide nucleosidase: KPNJ2_01130.
  Adenine => Hypoxanthine. Adenine + H2O <=> Hypoxanthine + Ammonia (R01244, EC 3.5.4.2). Catalysed by adenine deaminase: KPNJ2_01772.
  Hypoxanthine => IMP. IMP + Diphosphate <=> Hypoxanthine + 5-Phospho-alpha-D-ribose 1-diphosphate (R01132, EC 2.4.2.8). Catalysed by hypoxanthine phosphoribosyltransferase: KPNJ2_04544.
  Adenine <=> Deoxyadenosine. Deoxyadenosine + Orthophosphate <=> Adenine + 2-Deoxy-D-ribose 1-phosphate (R02557, EC 2.4.2.1). Catalysed by purine-nucleoside phosphorylase: KPNJ2_04714.
  dAMP <=> dADP. ATP + dAMP <=> ADP + dADP (R01547, EC 2.7.4.3). Catalysed by adenylate kinase: KPNJ2_04185.
  dAMP <=> Deoxyadenosine. dAMP + H2O <=> Deoxyadenosine + Orthophosphate (R02088, EC 3.1.3.5, 3.1.3.89). Catalysed by 5'-nucleotidase: KPNJ2_03874; 5'/3'-nucleotidase: KPNJ2_01164; 5'-deoxynucleotidase: KPNJ2_01629; 5'-nucleotidase / UDP-sugar diphosphatase: KPNJ2_04179.
  Deoxyadenosine => Deoxyinosine. Deoxyadenosine + H2O <=> Deoxyinosine + Ammonia (R02556, EC 3.5.4.4). Catalysed by adenosine deaminase: KPNJ2_02468.
  Deoxyinosine <=> Hypoxanthine. Deoxyinosine + Orthophosphate <=> Hypoxanthine + 2-Deoxy-D-ribose 1-phosphate (R02748, EC 2.4.2.1). Catalysed by purine-nucleoside phosphorylase: KPNJ2_04714.
  AMP <=> Adenine. AMP + Diphosphate <=> Adenine + 5-Phospho-alpha-D-ribose 1-diphosphate (R00190, EC 2.4.2.7). Catalysed by adenine phosphoribosyltransferase: KPNJ2_04191.
  Inosine <=> IMP. ATP + Inosine <=> ADP + IMP (R01131, EC 2.7.1.73). Catalysed by inosine kinase: KPNJ2_04183.
  Adenosine <=> Adenine. Adenosine + Orthophosphate <=> Adenine + alpha-D-Ribose 1-phosphate (R01561, EC 2.4.2.1). Catalysed by purine-nucleoside phosphorylase: KPNJ2_04714; purine-nucleoside/S-methyl-5'-thioadenosine phosphorylase / adenosine deaminase: KPNJ2_01389, KPNJ2_02307; purine/pyrimidine-nucleoside phosphorylase: KPNJ2_04316.
  Xanthine => Xanthosine 5'-phosphate. Xanthosine 5'-phosphate + Diphosphate <=> Xanthine + 5-Phospho-alpha-D-ribose 1-diphosphate (R02142, EC 2.4.2.22, 2.4.2.8). Catalysed by hypoxanthine phosphoribosyltransferase: KPNJ2_04544; xanthine phosphoribosyltransferase: KPNJ2_04423.
  Xanthosine 5'-phosphate => Xanthosine. Xanthosine 5'-phosphate + H2O <=> Xanthosine + Orthophosphate (R02719, EC 3.1.3.5). Catalysed by 5'-nucleotidase: KPNJ2_03874; 5'/3'-nucleotidase: KPNJ2_01164; 5'-nucleotidase / UDP-sugar diphosphatase: KPNJ2_04179.
  Xanthosine <=> Xanthine. Xanthosine + Orthophosphate <=> Xanthine + alpha-D-Ribose 1-phosphate (R02297, EC 2.4.2.1). Catalysed by purine-nucleoside phosphorylase: KPNJ2_04714; purine/pyrimidine-nucleoside phosphorylase: KPNJ2_04316.
  (S)-Allantoin <=> (R)(-)-Allantoin (R03925, EC 5.1.99.3). Catalysed by allantoin racemase: KPNJ2_02650.
  Allantoate => (S)-Ureidoglycine. Allantoate + H2O <=> (S)-Ureidoglycine + Ammonia + CO2 (R02423, EC 3.5.3.9). Catalysed by allantoate deiminase: KPNJ2_02686.
  Urea => HCO3- + Ammonia. Urea + 2 H2O <=> HCO3- + 2 Ammonia (R13420, EC 3.5.1.5). Catalysed by urease subunit alpha: KPNJ2_00738; urease subunit beta: KPNJ2_00739; urease subunit gamma: KPNJ2_00740.
  Oxalureate => Oxamate + Carbamoyl phosphate. Carbamoyl phosphate + Oxamate <=> Orthophosphate + Oxalureate (R02937, EC 2.1.3.5). Catalysed by oxamate carbamoyltransferase: KPNJ2_02676.
  Oxamate => Oxalate + Ammonia. Oxamate + H2O <=> Oxalate + Ammonia (R11617, EC 3.5.1.126). Catalysed by oxamate amidohydrolase: KPNJ2_02678.
  (S)-Ureidoglycine => Glycine + Oxalureate. (S)-Ureidoglycine + Glyoxylate <=> Glycine + Oxalureate (R10908, EC 2.6.1.112). Catalysed by (S)-ureidoglycine---glyoxylate transaminase: KPNJ2_02685.
  P1,P4-Bis(5'-adenosyl)tetraphosphate => ADP. P1,P4-Bis(5'-adenosyl)tetraphosphate + H2O <=> 2 ADP (R00125, EC 3.6.1.41). Catalysed by bis(5'-nucleosyl)-tetraphosphatase (symmetrical): KPNJ2_04647.
  ATP => AMP. ATP + H2O <=> AMP + Diphosphate (R00087, EC 3.6.1.9). Catalysed by nucleoside triphosphate diphosphatase: KPNJ2_01144.
  ATP => 3',5'-Cyclic AMP. ATP <=> 3',5'-Cyclic AMP + Diphosphate (R00089, EC 4.6.1.1). Catalysed by adenylate cyclase, class 1: KPNJ2_05247.
  3',5'-Cyclic AMP => AMP. 3',5'-Cyclic AMP + H2O <=> AMP (R00191, EC 3.1.4.53). Catalysed by 3',5'-cyclic-AMP phosphodiesterase: KPNJ2_00762, KPNJ2_04875.
  ATP => dATP. ATP + Formate <=> dATP + CO2 + H2O (R11634, EC 1.1.98.6). Catalysed by ribonucleoside-triphosphate reductase (formate): KPNJ2_04924.
  GMP => IMP. IMP + Ammonia + NADP+ <=> GMP + NADPH + H+ (R01134, EC 1.7.1.7). Catalysed by GMP reductase: KPNJ2_04579.
  GMP <=> Guanosine. ATP + Guanosine <=> ADP + GMP (R01228, EC 2.7.1.73). Catalysed by inosine kinase: KPNJ2_04183.
  Guanine => GMP. GMP + Diphosphate <=> Guanine + 5-Phospho-alpha-D-ribose 1-diphosphate (R01229, EC 2.4.2.22, 2.4.2.8). Catalysed by hypoxanthine phosphoribosyltransferase: KPNJ2_04544; xanthine phosphoribosyltransferase: KPNJ2_04423.
  dGTP => dGMP. dGTP + H2O <=> dGMP + Diphosphate (R01855, EC 3.6.1.-). Catalysed by XTP/dITP diphosphohydrolase: KPNJ2_00875.
  dGMP <=> Deoxyguanosine. dGMP + H2O <=> Deoxyguanosine + Orthophosphate (R01968, EC 3.1.3.5, 3.1.3.89). Catalysed by 5'-nucleotidase: KPNJ2_03874; 5'/3'-nucleotidase: KPNJ2_01164; 5'-deoxynucleotidase: KPNJ2_01629; 5'-nucleotidase / UDP-sugar diphosphatase: KPNJ2_04179.
  dGMP <=> dGDP. ATP + dGMP <=> ADP + dGDP (R02090, EC 2.7.4.8). Catalysed by guanylate kinase: KPNJ2_00119.
  N6-Succino-2-amino-2'-deoxyadenylate => dZMP. N6-Succino-2-amino-2'-deoxyadenylate <=> dZMP + Fumarate (R12851, EC 4.3.2.2). Catalysed by adenylosuccinate lyase: KPNJ2_03384.
  dZMP => dZDP. dZMP + ATP <=> dZDP + ADP (R12852, EC 2.7.4.8). Catalysed by guanylate kinase: KPNJ2_00119.
  dZDP => dZTP. dZDP + ATP <=> dZTP + ADP (R12853, EC 2.7.4.6). Catalysed by nucleoside-diphosphate kinase: KPNJ2_01457.
  Deoxyguanosine <=> Guanine. Deoxyguanosine + Orthophosphate <=> Guanine + 2-Deoxy-D-ribose 1-phosphate (R01969, EC 2.4.2.1). Catalysed by purine-nucleoside phosphorylase: KPNJ2_04714.
  dGTP => Deoxyguanosine. dGTP + H2O <=> Deoxyguanosine + Triphosphate (R01856, EC 3.1.5.1). Catalysed by dGTPase: KPNJ2_04497.
  GTP => GMP. GTP + H2O <=> GMP + Diphosphate (R00426, EC 3.6.1.9). Catalysed by nucleoside triphosphate diphosphatase: KPNJ2_01144.
  GTP => Guanosine 3'-diphosphate 5'-triphosphate. ATP + GTP <=> AMP + Guanosine 3'-diphosphate 5'-triphosphate (R00429, EC 2.7.6.5). Catalysed by GTP pyrophosphokinase: KPNJ2_01143; GTP diphosphokinase / guanosine-3',5'-bis(diphosphate) 3'-diphosphatase: KPNJ2_00117.
  Guanosine 3'-diphosphate 5'-triphosphate <=> Guanosine 3',5'-bis(diphosphate). Guanosine 3'-diphosphate 5'-triphosphate + H2O <=> Guanosine 3',5'-bis(diphosphate) + Orthophosphate (R03409, EC 3.6.1.11, 3.6.1.40). Catalysed by exopolyphosphatase / guanosine-5'-triphosphate,3'-diphosphate pyrophosphatase: KPNJ2_01477, KPNJ2_05269.
  Guanosine 3',5'-bis(diphosphate) <=> GDP. Guanosine 3',5'-bis(diphosphate) + H2O <=> GDP + Diphosphate (R00336, EC 3.1.7.2). Catalysed by GTP diphosphokinase / guanosine-3',5'-bis(diphosphate) 3'-diphosphatase: KPNJ2_00117.
  GTP => 3',5'-Cyclic GMP. GTP <=> 3',5'-Cyclic GMP + Diphosphate (R00434, EC 4.6.1.1). Catalysed by adenylate cyclase, class 1: KPNJ2_05247.
  GTP => dGTP. GTP + Formate <=> dGTP + CO2 + H2O (R11633, EC 1.1.98.6). Catalysed by ribonucleoside-triphosphate reductase (formate): KPNJ2_04924.
  ITP => IDP. ITP + H2O <=> IDP + Orthophosphate (R00719, EC 3.6.1.73). Catalysed by inosine/xanthosine triphosphatase: KPNJ2_04705.
  IDP <=> ITP. ATP + IDP <=> ADP + ITP (R00722, EC 2.7.4.6). Catalysed by nucleoside-diphosphate kinase: KPNJ2_01457.
  ITP => IMP. ITP + H2O <=> IMP + Diphosphate (R00720, EC 3.6.1.66). Catalysed by XTP/dITP diphosphohydrolase: KPNJ2_00875; nucleoside triphosphate diphosphatase: KPNJ2_01144.
  ADP-ribose => D-Ribose 5-phosphate. ADP-ribose + H2O <=> AMP + D-Ribose 5-phosphate (R01054, EC 3.6.1.13, 3.6.1.-). Catalysed by ADP-ribose diphosphatase: KPNJ2_00760, KPNJ2_00087; ADP compounds hydrolase: KPNJ2_00368.
  alpha-D-Ribose 1-phosphate <=> D-Ribose 5-phosphate (R01057, EC 5.4.2.2, 5.4.2.7). Catalysed by phosphoglucomutase: KPNJ2_03859; phosphopentomutase: KPNJ2_04715.
  XTP => Xanthosine 5'-phosphate. XTP + H2O <=> Xanthosine 5'-phosphate + Diphosphate (R02720, EC 3.6.1.66). Catalysed by XTP/dITP diphosphohydrolase: KPNJ2_00875.
  dIDP <=> dITP. ATP + dIDP <=> ADP + dITP (R03530, EC 2.7.4.6). Catalysed by nucleoside-diphosphate kinase: KPNJ2_01457.
  dITP => 2'-Deoxyinosine 5'-phosphate. dITP + H2O <=> 2'-Deoxyinosine 5'-phosphate + Diphosphate (R03531, EC 3.6.1.66). Catalysed by XTP/dITP diphosphohydrolase: KPNJ2_00875.
  2',3'-Cyclic AMP => 3'-AMP. 2',3'-Cyclic AMP + H2O <=> 3'-AMP (R03537, EC 3.1.4.16). Catalysed by 2',3'-cyclic-nucleotide 2'-phosphodiesterase / 3'-nucleotidase: KPNJ2_04969.
  3'-AMP => Adenosine. 3'-AMP + H2O <=> Adenosine + Orthophosphate (R01562, EC 3.1.3.6). Catalysed by 2',3'-cyclic-nucleotide 2'-phosphodiesterase / 3'-nucleotidase: KPNJ2_04969; 5'/3'-nucleotidase: KPNJ2_01164.
  2',3'-Cyclic GMP => Guanosine 3'-phosphate. 2',3'-Cyclic GMP + H2O <=> Guanosine 3'-phosphate (R05135, EC 3.1.4.16). Catalysed by 2',3'-cyclic-nucleotide 2'-phosphodiesterase / 3'-nucleotidase: KPNJ2_04969.
  Guanosine 3'-phosphate => Guanosine. Guanosine 3'-phosphate + H2O <=> Guanosine + Orthophosphate (R02148, EC 3.1.3.6). Catalysed by 2',3'-cyclic-nucleotide 2'-phosphodiesterase / 3'-nucleotidase: KPNJ2_04969; 5'/3'-nucleotidase: KPNJ2_01164.
  Sulfate => Adenylyl sulfate. ATP + Sulfate <=> Diphosphate + Adenylyl sulfate (R00529, EC 2.7.7.4). Catalysed by sulfate adenylyltransferase subunit 1: KPNJ2_01157; sulfate adenylyltransferase subunit 2: KPNJ2_01156.
  Adenylyl sulfate => 3'-Phosphoadenylyl sulfate. ATP + Adenylyl sulfate <=> ADP + 3'-Phosphoadenylyl sulfate (R00509, EC 2.7.1.25). Catalysed by adenylylsulfate kinase: KPNJ2_01158.

Modules complete in this genome
  De novo purine biosynthesis, PRPP + glutamine => IMP (M00048)
  Adenine ribonucleotide biosynthesis, IMP => ADP,ATP (M00049)
  Guanine ribonucleotide biosynthesis, IMP => GDP,GTP (M00050)
  Deoxyribonucleotide biosynthesis, ADP/GDP/CDP/UDP => dATP/dGTP/dCTP/dUTP (M00053)
  PRPP biosynthesis, ribose-5P => PRPP (M00005)
